Cardiolipin Biosynthesis CL(i-14:0/i-14:0/a-15:0/a-25:0)[rac] (SMP0505107)

Organism: Mus musculus
Category: Metabolite Pathway / Metabolic

Description
Cardiolipin (CL) is an important component of the inner mitochondrial membrane where it constitutes about 20% of the total lipid composition. It is essential for the optimal function of numerous enzymes that are involved in mitochondrial energy metabolism (Wikipedia). Cardiolipin biosynthesis occurs mainly in the mitochondria, but there also exists an alternative synthesis route for CDP-diacylglycerol that takes place in the endoplasmic reticulum. This second route may supplement this pathway. All membrane-localized enzymes are coloured dark green in the image. First, dihydroxyacetone phosphate (or glycerone phosphate) from glycolysis is used by the cytosolic enzyme glycerol-3-phosphate dehydrogenase [NAD(+)] to synthesize sn-glycerol 3-phosphate. Second, the mitochondrial outer membrane enzyme glycerol-3-phosphate acyltransferase esterifies an acyl-group to the sn-1 position of sn-glycerol 3-phosphate to form 1-acyl-sn-glycerol 3-phosphate (lysophosphatidic acid or LPA). Third, the enzyme 1-acyl-sn-glycerol-3-phosphate acyltransferase converts LPA into phosphatidic acid (PA or 1,2-diacyl-sn-glycerol 3-phosphate) by esterifying an acyl-group to the sn-2 position of the glycerol backbone. PA is then transferred to the inner mitochondrial membrane to continue cardiolipin synthesis. Fourth, magnesium-dependent phosphatidate cytidylyltransferase catalyzes the conversion of PA into CDP-diacylglycerol. Fifth, CDP-diacylglycerol--glycerol-3-phosphate 3-phosphatidyltransferase synthesizes phosphatidylglycerophosphate (PGP). Sixth, phosphatidylglycerophosphatase and protein-tyrosine phosphatase dephosphorylates PGP to form phosphatidylglycerol (PG). Last, cardiolipin synthase catalyzes the synthesis of cardiolipin by transferring a phosphatidyl group from a second CDP-diacylglycerol to PG. It requires a divalent metal cation cofactor.

References
PMID 3027100, PMID 3755721, PMID 3015943, PMID 1721057, PMID 16682971, PMID 16141072